One subsystem of iCHO2441 (HamedRst/GEM-engine), a genome-scale metabolic model of an organism or community that the file does not name: 108 reactions and 6 genes.
The model file names no subsystems; reactions are grouped by the subsystem or pathway that their identifiers have in BiGG, VMH, KEGG or MetaCyc, so a group may be only a fragment of its pathway.

1. carnitine O-palmitoyltransferase
   adrenyl CoA; 7Z,10Z,13Z,16Z-docosatetraenoyl CoA + L-Carnitine <=> Coenzyme A + Adrenyl carnitine; 7Z,10Z,13Z,16Z-docosatetraenoyl carnitin  (cytosol)
   Genes: 100767138 or 100770034 or 100762166

2. transport into the mitochondria (carnitine)
   Adrenyl carnitine; 7Z,10Z,13Z,16Z-docosatetraenoyl carnitin [cytosol] => Adrenyl carnitine; 7Z,10Z,13Z,16Z-docosatetraenoyl carnitin [mitochondrion]
   Genes: 100765000

3. carnitine transferase
   Coenzyme A + Adrenyl carnitine; 7Z,10Z,13Z,16Z-docosatetraenoyl carnitin => L-Carnitine + adrenyl CoA; 7Z,10Z,13Z,16Z-docosatetraenoyl CoA  (mitochondrion)
   Genes: 100766757

4. carnitine transferase
   L-Carnitine + arachidyl coenzyme A <=> Coenzyme A + arachidyl carnitine; (5Z,8Z,11Z,14Z)-5,8,11,14-Eicosatetraenoyl carnitine  (cytosol)
   Genes: 100767138 or 100770034 or 100762166

5. transport into the mitochondria (carnitine)
   arachidyl carnitine; (5Z,8Z,11Z,14Z)-5,8,11,14-Eicosatetraenoyl carnitine [cytosol] => arachidyl carnitine; (5Z,8Z,11Z,14Z)-5,8,11,14-Eicosatetraenoyl carnitine [mitochondrion]
   Genes: 100765000

6. carnitine transferase
   Coenzyme A + arachidyl carnitine; (5Z,8Z,11Z,14Z)-5,8,11,14-Eicosatetraenoyl carnitine => L-Carnitine + arachidyl coenzyme A  (mitochondrion)
   Genes: 100766757

7. production of Palmitoylcarnitine, EC 2.3.1.21
   L-Carnitine + Palmitoyl-CoA (n-C16:0CoA) <=> Coenzyme A + L-palmitoylcarnitine  (cytosol)
   Genes: 100770034 or 100762166 or 100767138

8. C160 transport into the mitochondria
   L-palmitoylcarnitine [cytosol] => L-palmitoylcarnitine [mitochondrion]
   Genes: 100765000

9. C160 transport into the mitochondria, EC 2.3.1.21
   Coenzyme A + L-palmitoylcarnitine => L-Carnitine + Palmitoyl-CoA (n-C16:0CoA)  (mitochondrion)
   Genes: 100766757

10. Palmitoyl-CoA:L-carnitine O-palmitoyltransferase Fatty acid metabolism EC:2.3.1.21
   L-Carnitine + Hexadecenoyl-CoA (n-C16:1CoA) (n-7) <=> Coenzyme A + Hexadecenoyl carnitine  (cytosol)
   Genes: 100770034 or 100762166 or 100767138

11. C161 transport into the mitochondria
   Hexadecenoyl carnitine [cytosol] => Hexadecenoyl carnitine [mitochondrion]
   Genes: 100765000

12. transport of Hexadecenoyl-CoA into mitochondrial matrix
   Coenzyme A + Hexadecenoyl carnitine => L-Carnitine + Hexadecenoyl-CoA (n-C16:1CoA) (n-7)  (mitochondrion)
   Genes: 100766757

13. carnitine O-palmitoyltransferase
   L-Carnitine + (E)-hexadec-2-enoyl-CoA(4-) <=> Coenzyme A + trans-Hexadec-2-enoyl carnitine  (cytosol)
   Genes: 100770034 or 100762166 or 100767138

14. C161 transport into the mitochondria
   trans-Hexadec-2-enoyl carnitine [cytosol] => trans-Hexadec-2-enoyl carnitine [mitochondrion]
   Genes: 100765000

15. C161 transport into the mitochondria
   Coenzyme A + trans-Hexadec-2-enoyl carnitine => L-Carnitine + (E)-hexadec-2-enoyl-CoA(4-)  (mitochondrion)
   Genes: 100766757

16. production of stearoylcarnitine
   L-Carnitine + Stearoyl-CoA (n-C18:0CoA) <=> Coenzyme A + Stearoylcarnitine; Octadecanoylcarnitine  (cytosol)
   Genes: 100767138 or 100762166 or 100770034

17. C180 transport into the mitochondria
   Stearoylcarnitine; Octadecanoylcarnitine [cytosol] => Stearoylcarnitine; Octadecanoylcarnitine [mitochondrion]
   Genes: 100765000

18. carnitine O-stearoyl transferase
   Coenzyme A + Stearoylcarnitine; Octadecanoylcarnitine => L-Carnitine + Stearoyl-CoA (n-C18:0CoA)  (mitochondrion)
   Genes: 100766757

19. transport of Octadecenoyl-CoA into mitochondrial matrix
   L-Carnitine + 9-octadecenoyl-CoA; cis-9-Octadecenoyl-CoA <=> Coenzyme A + 9-octadecenoyl carnitine (hypothetical, position of double bond unknown)  (cytosol)
   Genes: 100767138 or 100770034 or 100762166

20. C181 transport into the mitochondria
   9-octadecenoyl carnitine (hypothetical, position of double bond unknown) [cytosol] => 9-octadecenoyl carnitine (hypothetical, position of double bond unknown) [mitochondrion]
   Genes: 100765000

21. transport of Octadecenoyl-CoA into mitochondrial matrix
   Coenzyme A + 9-octadecenoyl carnitine (hypothetical, position of double bond unknown) => L-Carnitine + 9-octadecenoyl-CoA; cis-9-Octadecenoyl-CoA  (mitochondrion)
   Genes: 100766757

22. carnitine C20:4 transferase
   L-Carnitine + Arachidonoyl-CoA(4-); all-cis-5,8,11,14-eicosatetraenoyl-CoA <=> Coenzyme A + C20:4 carnitine  (cytosol)
   Genes: 100767138 or 100770034 or 100762166

23. arachidonic acid transport into the mitochondria
   C20:4 carnitine [cytosol] => C20:4 carnitine [mitochondrion]
   Genes: 100765000

24. arachidonic acid transport into the mitochondria
   Coenzyme A + C20:4 carnitine => L-Carnitine + Arachidonoyl-CoA(4-); all-cis-5,8,11,14-eicosatetraenoyl-CoA  (mitochondrion)
   Genes: 100766757

25. carnitine C22:6 transferase
   L-Carnitine + Cervonyl CoA <=> Coenzyme A + Cervonyl carnitine  (cytosol)
   Genes: 100762166 or 100770034 or 100767138

26. C226 transport into the mitochondria
   Cervonyl carnitine [cytosol] => Cervonyl carnitine [mitochondrion]
   Genes: 100765000

27. C226 transport into the mitochondria
   Coenzyme A + Cervonyl carnitine => L-Carnitine + Cervonyl CoA  (mitochondrion)
   Genes: 100766757

28. C8:0 acylcarnitine transport to mitochondria
   octanoyl carnitine [cytosol] => octanoyl carnitine [mitochondrion]
   Genes: 100765000

29. carnitine O-palmitoyltransferase
   L-Carnitine + clupanodonyl CoA; all-cis-7,10,13,16,19-docosapentaenoyl-CoA <=> Coenzyme A + clupanodonyl carnitine  (cytosol)
   Genes: 100767138 or 100770034 or 100762166

30. transport into the mitochondria (carnitine)
   clupanodonyl carnitine [cytosol] => clupanodonyl carnitine [mitochondrion]
   Genes: 100765000

31. carnitine transferase
   Coenzyme A + clupanodonyl carnitine => L-Carnitine + clupanodonyl CoA; all-cis-7,10,13,16,19-docosapentaenoyl-CoA  (mitochondrion)
   Genes: 100766757

32. carnitine O-aceyltransferase, peroxisomal
   L-Carnitine + Propanoyl-CoA <=> Coenzyme A + propionyl-carnitine  (peroxisome)
   Genes: 100762198

33. transport into the cytosol from peroxisome (carnitine)
   propionyl-carnitine [peroxisome] => propionyl-carnitine [cytosol]

34. transport into the mitochondria from cytosol (carnitine)
   propionyl-carnitine [cytosol] => propionyl-carnitine [mitochondrion]
   Genes: 100765000

35. carnitine O-aceyltransferase, mitochondrial
   Coenzyme A + propionyl-carnitine => Propanoyl-CoA + L-Carnitine  (mitochondrion)
   Genes: 100762198

36. carnitine O-acetyltransferase, EC 2.3.1.7
   Acetyl-CoA + L-Carnitine <=> Coenzyme A + O-acetylcarnitine  (cytosol)
   Genes: 100762198

37. carnitine O-palmitoyltransferase
   L-Carnitine + docosa-4,7,10,13,16-pentaenoyl coenzyme A <=> Coenzyme A + docosa-4,7,10,13,16-pentaenoyl carnitine  (cytosol)
   Genes: 100767138 or 100770034 or 100762166

38. transport into the mitochondria (carnitine)
   docosa-4,7,10,13,16-pentaenoyl carnitine [cytosol] => docosa-4,7,10,13,16-pentaenoyl carnitine [mitochondrion]
   Genes: 100765000

39. carnitine transferase
   Coenzyme A + docosa-4,7,10,13,16-pentaenoyl carnitine => L-Carnitine + docosa-4,7,10,13,16-pentaenoyl coenzyme A  (mitochondrion)
   Genes: 100766757

40. carnitine O-palmitoyltransferase
   L-Carnitine + dihomo-gamma-linolenyl coenzyme A <=> Coenzyme A + dihomo-gamma-linolenyl carnitine; cis,cis,cis-8,11,14-Eicosatrienoyl carnitine  (cytosol)
   Genes: 100767138 or 100770034 or 100762166

41. transport into the mitochondria (carnitine)
   dihomo-gamma-linolenyl carnitine; cis,cis,cis-8,11,14-Eicosatrienoyl carnitine [cytosol] => dihomo-gamma-linolenyl carnitine; cis,cis,cis-8,11,14-Eicosatrienoyl carnitine [mitochondrion]
   Genes: 100765000

42. carnitine transferase
   Coenzyme A + dihomo-gamma-linolenyl carnitine; cis,cis,cis-8,11,14-Eicosatrienoyl carnitine => L-Carnitine + dihomo-gamma-linolenyl coenzyme A  (mitochondrion)
   Genes: 100766757

43. carnitine fatty-acyl transferase
   L-Carnitine + 2,6 dimethylheptanoyl-CoA <=> Coenzyme A + 2,6 dimethylheptanoyl carnitine  (cytosol)

44. 2,6 dimethylheptanoyl crn transport
   2,6 dimethylheptanoyl carnitine [cytosol] => 2,6 dimethylheptanoyl carnitine [mitochondrion]
   Genes: 100765000

45. 2,6 dimethylheptanoly CoA carnitine transferase
   Coenzyme A + 2,6 dimethylheptanoyl carnitine => L-Carnitine + 2,6 dimethylheptanoyl-CoA  (mitochondrion)

46. DMNONCOACRNCPT1
   L-Carnitine + 4,8 dimethylnonanoyl-CoA <=> Coenzyme A + 4,8-dimethylnonanoyl carnitine  (cytosol)

47. 4,8 dimethylnonanoyl crn transport
   4,8-dimethylnonanoyl carnitine [cytosol] => 4,8-dimethylnonanoyl carnitine [mitochondrion]
   Genes: 100765000

48. carnitine O-palmitoyltransferase
   L-Carnitine + Eicosatetranoyl-coA; (8Z,11Z,14Z,17Z)-eicosatetraenoyl-CoA <=> Coenzyme A + Eicosatetranoyl carnitine  (cytosol)
   Genes: 100767138 or 100770034 or 100762166

49. transport into the mitochondria (carnitine)
   Eicosatetranoyl carnitine [cytosol] => Eicosatetranoyl carnitine [mitochondrion]
   Genes: 100765000

50. carnitine transferase
   Coenzyme A + Eicosatetranoyl carnitine => L-Carnitine + Eicosatetranoyl-coA; (8Z,11Z,14Z,17Z)-eicosatetraenoyl-CoA  (mitochondrion)
   Genes: 100766757

51. carnitine O-palmitoyltransferase
   L-Carnitine + trans-2-octadecenoyl-CoA(4-) <=> Coenzyme A + Elaidic carnitine; (E)-octadec-9-enoyl carnitin  (cytosol)
   Genes: 100770034 or 100762166 or 100767138

52. transport into the mitochondria (carnitine)
   Elaidic carnitine; (E)-octadec-9-enoyl carnitin [cytosol] => Elaidic carnitine; (E)-octadec-9-enoyl carnitin [mitochondrion]
   Genes: 100765000

53. carnitine transferase
   Coenzyme A + Elaidic carnitine; (E)-octadec-9-enoyl carnitin => L-Carnitine + trans-2-octadecenoyl-CoA(4-)  (mitochondrion)
   Genes: 100766757

54. carnitine O-palmitoyltransferase
   L-Carnitine + Hexacosanoyl-CoA (n-C26:0CoA) <=> Coenzyme A + hexacosanoyl carnitine  (cytosol)
   Genes: 100767138 or 100770034 or 100762166

55. transport into the mitochondria (carnitine)
   hexacosanoyl carnitine [cytosol] => hexacosanoyl carnitine [mitochondrion]
   Genes: 100765000

56. carnitine transferase
   Coenzyme A + hexacosanoyl carnitine => L-Carnitine + Hexacosanoyl-CoA (n-C26:0CoA)  (mitochondrion)
   Genes: 100766757

57. carnitine fatty-acyl transferase
   L-Carnitine + heptadecanoyl coa <=> Coenzyme A + heptadecanoyl carnitine  (cytosol)
   Genes: 100767138 or 100770034 or 100762166

58. heptadecanoate transport into the mitochondria
   heptadecanoyl carnitine [cytosol] => heptadecanoyl carnitine [mitochondrion]
   Genes: 100765000

59. heptadecanoate transport into the mitochondria
   Coenzyme A + heptadecanoyl carnitine => L-Carnitine + heptadecanoyl coa  (mitochondrion)
   Genes: 100766757

60. carnitine O-palmitoyltransferase
   L-Carnitine + tetracosanoyl-CoA(4-) <=> Coenzyme A + lignoceryl carnitine, Tetracosanoyl carnitin 24:0  (cytosol)
   Genes: 100767138 or 100770034 or 100762166

61. transport into the mitochondria (carnitine)
   lignoceryl carnitine, Tetracosanoyl carnitin 24:0 [cytosol] => lignoceryl carnitine, Tetracosanoyl carnitin 24:0 [mitochondrion]
   Genes: 100765000

62. transport into the mitochondria (carnitine)
   Coenzyme A + lignoceryl carnitine, Tetracosanoyl carnitin 24:0 => L-Carnitine + tetracosanoyl-CoA(4-)  (mitochondrion)
   Genes: 100766757

63. carnitine O-palmitoyltransferase
   L-Carnitine + linoelaidyl coenzyme A; trans-9,trans-12-Linoleic CoA <=> Coenzyme A + Linoelaidyl carnitine; trans, trans-9,12-octadecadienoyl carnitin  (cytosol)
   Genes: 100770034 or 100762166 or 100767138

64. transport into the mitochondria (carnitine)
   Linoelaidyl carnitine; trans, trans-9,12-octadecadienoyl carnitin [cytosol] => Linoelaidyl carnitine; trans, trans-9,12-octadecadienoyl carnitin [mitochondrion]
   Genes: 100765000

65. carnitine transferase
   Coenzyme A + Linoelaidyl carnitine; trans, trans-9,12-octadecadienoyl carnitin => L-Carnitine + linoelaidyl coenzyme A; trans-9,trans-12-Linoleic CoA  (mitochondrion)
   Genes: 100766757

66. Palmitoyl-CoA:L-carnitine O-palmitoyltransferase Fatty acid metabolism EC:2.3.1.21
   L-Carnitine + linoleic coenzyme A; 9-cis,12-cis-Linoleic CoA <=> Coenzyme A + Linoleyl carnitine; (9Z,12Z)-9,12-Octadecadienoyl carnitin  (cytosol)
   Genes: 100767138 or 100770034 or 100762166

67. transport into the mitochondria (carnitine)
   Linoleyl carnitine; (9Z,12Z)-9,12-Octadecadienoyl carnitin [cytosol] => Linoleyl carnitine; (9Z,12Z)-9,12-Octadecadienoyl carnitin [mitochondrion]
   Genes: 100765000

68. carnitine transferase
   Coenzyme A + Linoleyl carnitine; (9Z,12Z)-9,12-Octadecadienoyl carnitin => L-Carnitine + linoleic coenzyme A; 9-cis,12-cis-Linoleic CoA  (mitochondrion)
   Genes: 100766757

69. carnitine O-palmitoyltransferase
   L-Carnitine + Alpha-Linolenoyl-CoA; (9Z,12Z,15Z)-9,12,15-Octadecatrienoyl CoA <=> Coenzyme A + alpha-linolenyl carnitine; all-cis-9,12,15-octadecatrienoyl carnitin  (cytosol)
   Genes: 100767138 or 100770034 or 100762166

70. transport into the mitochondria (carnitine)
   alpha-linolenyl carnitine; all-cis-9,12,15-octadecatrienoyl carnitin [cytosol] => alpha-linolenyl carnitine; all-cis-9,12,15-octadecatrienoyl carnitin [mitochondrion]
   Genes: 100765000

71. carnitine transferase
   Coenzyme A + alpha-linolenyl carnitine; all-cis-9,12,15-octadecatrienoyl carnitin => L-Carnitine + Alpha-Linolenoyl-CoA; (9Z,12Z,15Z)-9,12,15-Octadecatrienoyl CoA  (mitochondrion)
   Genes: 100766757

72. carnitine O-palmitoyltransferase
   L-Carnitine + Gamma-linolenoyl-CoA(4-); (6Z,9Z,12Z)-Octadecatrienoyl CoA <=> Coenzyme A + gamma-linolenyl carnitine; all-cis-6,9,12-octadecatrienoyl carnitin  (cytosol)
   Genes: 100767138 or 100770034 or 100762166

73. transport into the mitochondria (carnitine)
   gamma-linolenyl carnitine; all-cis-6,9,12-octadecatrienoyl carnitin [cytosol] => gamma-linolenyl carnitine; all-cis-6,9,12-octadecatrienoyl carnitin [mitochondrion]
   Genes: 100765000

74. carnitine transferase
   Coenzyme A + gamma-linolenyl carnitine; all-cis-6,9,12-octadecatrienoyl carnitin => L-Carnitine + Gamma-linolenoyl-CoA(4-); (6Z,9Z,12Z)-Octadecatrienoyl CoA  (mitochondrion)
   Genes: 100766757

75. Malonyl carnitine transport into mitochondria
   Malonyl-Carnitin [cytosol] => Malonyl-Carnitin [mitochondrion]
   Genes: 100765000

76. carnitine O-palmitoyltransferase
   L-Carnitine + nervonyl CoA; (Z)-Tetracos-15-enoyl CoA <=> Coenzyme A + Nervonyl carnitine; cis-15-Tetracosenoyl carnitin 24:1 cis,  (cytosol)
   Genes: 100767138 or 100770034 or 100762166

77. transport into the mitochondria (carnitine)
   Nervonyl carnitine; cis-15-Tetracosenoyl carnitin 24:1 cis, [cytosol] => Nervonyl carnitine; cis-15-Tetracosenoyl carnitin 24:1 cis, [mitochondrion]
   Genes: 100765000

78. carnitine transferase
   Coenzyme A + Nervonyl carnitine; cis-15-Tetracosenoyl carnitin 24:1 cis, => L-Carnitine + nervonyl CoA; (Z)-Tetracos-15-enoyl CoA  (mitochondrion)
   Genes: 100766757

79. carnitine fatty-acyl transferase
   L-Carnitine + pentadecanoyl Coenzyme A <=> Coenzyme A + pendtadenoyl carnitine  (cytosol)
   Genes: 100767138 or 100770034 or 100762166

80. pentadecanoate transport into the mitochondria
   pendtadenoyl carnitine [cytosol] => pendtadenoyl carnitine [mitochondrion]
   Genes: 100765000

81. pentadecanoate transport into the mitochondria
   Coenzyme A + pendtadenoyl carnitine => L-Carnitine + pentadecanoyl Coenzyme A  (mitochondrion)
   Genes: 100766757

82. carnitine O-palmitoyltransferase
   L-Carnitine + stearidonoyl-CoA <=> Coenzyme A + stearidonyl carnitine  (cytosol)
   Genes: 100767138 or 100770034 or 100762166

83. transport into the mitochondria (carnitine)
   stearidonyl carnitine [cytosol] => stearidonyl carnitine [mitochondrion]
   Genes: 100765000

84. carnitine transferase
   Coenzyme A + stearidonyl carnitine => L-Carnitine + stearidonoyl-CoA  (mitochondrion)
   Genes: 100766757

85. carnitine O-palmitoyltransferase
   L-Carnitine + (9Z,12Z,15Z,18Z,21Z)-tetracosapentaenoyl-CoA, n-3 <=> Coenzyme A + tetracosapentaenoyl carnitine  (cytosol)
   Genes: 100767138 or 100770034 or 100762166

86. transport into the mitochondria (carnitine)
   tetracosapentaenoyl carnitine [cytosol] => tetracosapentaenoyl carnitine [mitochondrion]
   Genes: 100765000

87. carnitine transferase
   Coenzyme A + tetracosapentaenoyl carnitine => L-Carnitine + (9Z,12Z,15Z,18Z,21Z)-tetracosapentaenoyl-CoA, n-3  (mitochondrion)
   Genes: 100766757

88. carnitine O-palmitoyltransferase
   L-Carnitine + tetracosapentaenoyl CoA, n-6 <=> Coenzyme A + tetracosapentaenoyl carnitine  (cytosol)
   Genes: 100767138 or 100770034 or 100762166

89. transport into the mitochondria (carnitine)
   tetracosapentaenoyl carnitine [cytosol] => tetracosapentaenoyl carnitine [mitochondrion]
   Genes: 100765000

90. carnitine transferase
   Coenzyme A + tetracosapentaenoyl carnitine => L-Carnitine + tetracosapentaenoyl CoA, n-6  (mitochondrion)
   Genes: 100766757

91. carnitine O-palmitoyltransferase
   L-Carnitine + tetracosatetraenoyl CoA <=> Coenzyme A + Tetracosatetraenoyl carnitine  (cytosol)
   Genes: 100767138 or 100770034 or 100762166

92. transport into the mitochondria (carnitine)
   Tetracosatetraenoyl carnitine [cytosol] => Tetracosatetraenoyl carnitine [mitochondrion]
   Genes: 100765000

93. carnitine transferase
   Coenzyme A + Tetracosatetraenoyl carnitine => L-Carnitine + tetracosatetraenoyl CoA  (mitochondrion)
   Genes: 100766757

94. carnitine O-palmitoyltransferase
   L-Carnitine + Timnodonyl-CoA; cis-eicosa-5,8,11,14,17-pentaenoyl CoA <=> Coenzyme A + Timnodonyl carnitine; cis-Icosa-5,8,11,14,17-pentaenoyl carnitine  (cytosol)
   Genes: 100770034 or 100762166 or 100767138

95. transport into the mitochondria (carnitine)
   Timnodonyl carnitine; cis-Icosa-5,8,11,14,17-pentaenoyl carnitine [cytosol] => Timnodonyl carnitine; cis-Icosa-5,8,11,14,17-pentaenoyl carnitine [mitochondrion]
   Genes: 100765000

96. carnitine transferase
   Coenzyme A + Timnodonyl carnitine; cis-Icosa-5,8,11,14,17-pentaenoyl carnitine => L-Carnitine + Timnodonyl-CoA; cis-eicosa-5,8,11,14,17-pentaenoyl CoA  (mitochondrion)
   Genes: 100766757

97. carnitine O-palmitoyltransferase
   L-Carnitine + Tetradecanoyl-CoA (n-C14:0CoA) <=> Coenzyme A + tetradecanoyl carnitine  (cytosol)
   Genes: 100762166 or 100767138 or 100770034

98. transport into the mitochondria (carnitine)
   tetradecanoyl carnitine [cytosol] => tetradecanoyl carnitine [mitochondrion]
   Genes: 100765000

99. carnitine transferase
   Coenzyme A + tetradecanoyl carnitine => L-Carnitine + Tetradecanoyl-CoA (n-C14:0CoA)  (mitochondrion)
   Genes: 100766757

100. carnitine fatty-acyl transferase
   L-Carnitine + Rtotal2coa c => Coenzyme A + Rtotal2crn c  (cytosol)
   Genes: 100767138 or 100770034 or 100762166

101. R group transport into the mitochondria
   Rtotal2crn c [cytosol] => Rtotal2crn c [mitochondrion]
   Genes: 100765000

102. R group transport into the mitochondria
   Coenzyme A + Rtotal2crn c => L-Carnitine + Rtotal2coa c  (mitochondrion)
   Genes: 100766757

103. carnitine fatty-acyl transferase
   L-Carnitine + Rtotal3coa c => Coenzyme A + Rtotal3crn c  (cytosol)
   Genes: 100767138 or 100770034 or 100762166

104. R group transport into the mitochondria
   Rtotal3crn c [cytosol] => Rtotal3crn c [mitochondrion]
   Genes: 100765000

105. R group transport into the mitochondria
   Coenzyme A + Rtotal3crn c => L-Carnitine + Rtotal3coa c  (mitochondrion)
   Genes: 100766757

106. carnitine fatty-acyl transferase
   L-Carnitine + Rtotalcoa c => Coenzyme A + Rtotalcrn c  (cytosol)
   Genes: 100767138 or 100770034 or 100762166

107. R group transport into the mitochondria
   Rtotalcrn c [cytosol] => Rtotalcrn c [mitochondrion]
   Genes: 100765000

108. R group transport into the mitochondria
   Coenzyme A + Rtotalcrn c => L-Carnitine + Rtotalcoa c  (mitochondrion)
   Genes: 100766757

Subsystem: Carnitine shuttle